One subsystem of ecModel (SysBioChalmers/EnzymeConstrained_humanModels), a genome-scale metabolic model of Homo sapiens: 80 reactions and 32 genes.

- ATP + homoserine → ADP + H+ + O-phospho-L-homoserine in the cytosol. HMR_9718 (EC 2.7.1.39), no gene assigned.
- H2O + O-phospho-L-homoserine → Pi + threonine in the cytosol. HMR_9486 (EC 4.2.3.1), encoded by THNSL1.
- threonine [cytosol] + 2.0276e-06 prot_Q96GA7 [extracellular] → 2-oxobutyrate [cytosol] + H+ [cytosol] + NH3 [cytosol]. (No1), encoded by SDSL.
- ATP [cytosol] + glycerate [cytosol] + 1.3889e-06 prot_Q8IVS8 [extracellular] → 3-phospho-D-glycerate [cytosol] + ADP [cytosol] + H+ [cytosol]. (No1), encoded by GLYCTK.
- 3-phospho-D-glycerate + NAD+ → pmet_HMR_3839 in the cytosol. (arm), encoded by PHGDH or UBAC2.
- pmet_HMR_3839 [cytosol] + 8.9318e-07 prot_O43175 [extracellular] → 3-phosphonooxypyruvate [cytosol] + H+ [cytosol] + NADH [cytosol]. (No1), encoded by PHGDH.
- 3-phosphonooxypyruvate [cytosol] + glutamate [cytosol] + 0.00015873 prot_Q9Y617 [extracellular] → 3-phosphoserine [cytosol] + AKG [cytosol]. (No1), encoded by PSAT1.
- 3-phosphoserine + H2O → pmet_HMR_3843 in the cytosol. (arm), encoded by VPS29 or PSPH.
- pmet_HMR_3843 [cytosol] + 3.4549e-07 prot_Q9UBQ0 [extracellular] → Pi [cytosol] + serine [cytosol]. (No1), encoded by VPS29.
- serine [cytosol] + THF [cytosol] + 3.1037e-05 prot_P34896 [extracellular] → 5,10-methylene-THF [cytosol] + glycine [cytosol] + H2O [cytosol]. (No1), encoded by SHMT1.
- 5,10-methylene-THF [cytosol] + glycine [cytosol] + H2O [cytosol] + 5.5556e-05 prot_P34896 [extracellular] → serine [cytosol] + THF [cytosol]. (reversible) (No1), encoded by SHMT1.
- serine → pmet_HMR_3883 in the cytosol. (arm), encoded by SDSL or SRR.
- pmet_HMR_3883 [cytosol] + 2.0276e-06 prot_Q96GA7 [extracellular] → H+ [cytosol] + NH3 [cytosol] + pyruvate [cytosol]. (No1), encoded by SDSL.
- pyruvate [cytosol] + serine [cytosol] + 0.0007716 prot_P21549 [extracellular] → alanine [cytosol] + hydroxypyruvate [cytosol]. (No1), encoded by AGXT.
- acetate [cytosol] + alanine [cytosol] + 1.5694e-06 prot_Q03154 [extracellular] → H2O [cytosol] + N-acetyl-L-alanine [cytosol]. (reversible) (No1), encoded by ACY1.
- H2O [cytosol] + N-acetyl-L-alanine [cytosol] + 1.5694e-06 prot_Q03154 [extracellular] → acetate [cytosol] + alanine [cytosol]. (No1), encoded by ACY1.
- pmet_HMR_3883 [cytosol] + 0.00019701 prot_Q9GZT4 [extracellular] → H+ [cytosol] + NH3 [cytosol] + pyruvate [cytosol]. (No2), encoded by SRR.
- serine → pmet_HMR_4200 in the cytosol. (arm), encoded by SDSL or SRR.
- 2.0276e-06 prot_Q96GA7 [extracellular] + pmet_HMR_4200 [cytosol] → dehydroalanine [cytosol] + H2O [cytosol]. (No1), encoded by SDSL.
- dehydroalanine + H2O → pmet_HMR_3974 in the cytosol. (arm), encoded by SDSL or SRR.
- 2.0276e-06 prot_Q96GA7 [extracellular] + pmet_HMR_3974 [cytosol] → H+ [cytosol] + NH3 [cytosol] + pyruvate [cytosol]. (No1), encoded by SDSL.
- 0.00019701 prot_Q9GZT4 [extracellular] + pmet_HMR_3974 [cytosol] → H+ [cytosol] + NH3 [cytosol] + pyruvate [cytosol]. (No2), encoded by SRR.
- 0.00019701 prot_Q9GZT4 [extracellular] + pmet_HMR_4200 [cytosol] → dehydroalanine [cytosol] + H2O [cytosol]. (No2), encoded by SRR.
- 5 ATP [cytosol] + 5 glutamate [cytosol] + THF [cytosol] + 0.00023742 prot_Q05932 [extracellular] → 5 ADP [cytosol] + 5 Pi [cytosol] + THF-hexaglutamate [cytosol]. (No1), encoded by FPGS.
- 5 H2O [cytosol] + THF-hexaglutamate [cytosol] + 5.763e-06 prot_Q92820 [extracellular] → 5 glutamate [cytosol] + THF [cytosol]. (No1), encoded by GGH.
- arginine [cytosol] + glycine [cytosol] + 7.782e-06 prot_P50440 [extracellular] → guanidinoacetate [cytosol] + ornithine [cytosol]. (No1), encoded by GATM.
- guanidinoacetate [cytosol] + ornithine [cytosol] + 7.782e-06 prot_P50440 [extracellular] → arginine [cytosol] + glycine [cytosol]. (reversible) (No1), encoded by GATM.
- pmet_HMR_3843 [cytosol] + 3.4549e-07 prot_P78330 [extracellular] → Pi [cytosol] + serine [cytosol]. (No2), encoded by PSPH.
- 3-phosphoserine [cytosol] + AKG [cytosol] + 3.4722e-05 prot_Q9Y617 [extracellular] → 3-phosphonooxypyruvate [cytosol] + glutamate [cytosol]. (reversible) (No1), encoded by PSAT1.
- 3-phosphonooxypyruvate + H+ + NADH → pmet_HMR_3839_REV in the cytosol. (reversible) (arm), encoded by PHGDH or UBAC2.
- 3.5251e-08 prot_O43175 [extracellular] + pmet_HMR_3839_REV [cytosol] → 3-phospho-D-glycerate [cytosol] + NAD+ [cytosol]. (reversible) (No1), encoded by PHGDH.
- 3.5251e-08 prot_Q8NBM4 [extracellular] + pmet_HMR_3839_REV [cytosol] → 3-phospho-D-glycerate [cytosol] + NAD+ [cytosol]. (reversible) (No2), encoded by UBAC2.
- pmet_HMR_3839 [cytosol] + 8.9318e-07 prot_Q8NBM4 [extracellular] → 3-phosphonooxypyruvate [cytosol] + H+ [cytosol] + NADH [cytosol]. (No2), encoded by UBAC2.
- ATP [mitochondria] + glycerate [mitochondria] + 1.3889e-06 prot_Q8IVS8 [extracellular] → 3-phospho-D-glycerate [mitochondria] + ADP [mitochondria] + H+ [mitochondria]. (No1), encoded by GLYCTK.
- H2O [peroxisome] + O2 [peroxisome] + sarcosine [peroxisome] + 0.0042735 prot_Q9UL12 [extracellular] → formaldehyde [peroxisome] + glycine [peroxisome] + H2O2 [peroxisome]. (No1), encoded by SARDH.
- H+ [cytosol] + methylglyoxal [cytosol] + NADH [cytosol] + 1.2626e-09 prot_Q9UBQ7 [extracellular] → D-lactaldehyde [cytosol] + NAD+ [cytosol]. (No1), encoded by GRHPR.
- choline [cytosol] + NAD+ [cytosol] + 1.7156e-06 prot_Q8NE62 [extracellular] → betaine [cytosol] + H+ [cytosol] + NADH [cytosol]. (No1), encoded by CHDH.
- betaine [cytosol] + H2O [cytosol] + NAD+ [cytosol] + 7.9365e-05 prot_P49419 [extracellular] → betaine [cytosol] + 2 H+ [cytosol] + NADH [cytosol]. (No1), encoded by ALDH7A1.
- betaine [cytosol] + H2O [cytosol] + NADP+ [cytosol] + 1.0064e-06 prot_P49419 [extracellular] → betaine [cytosol] + 2 H+ [cytosol] + NADPH [cytosol]. (No1), encoded by ALDH7A1.
- choline [mitochondria] + FAD [mitochondria] + 1.7156e-06 prot_Q8NE62 [extracellular] → betaine [mitochondria] + FADH2 [mitochondria]. (No1), encoded by CHDH.
- betaine [mitochondria] + H2O [mitochondria] + NAD+ [mitochondria] + 7.9365e-05 prot_P49419 [extracellular] → betaine [mitochondria] + 2 H+ [mitochondria] + NADH [mitochondria]. (No1), encoded by ALDH7A1.
- formaldehyde + H+ + NADPH + sarcosine → dimethylglycine + H2O + NADP+ in the cytosol. N, N-Dimethylglycine:Electron-Transfer Flavoprotein Oxidoreductase (Demethylating) (EC 1.5.8.4), encoded by PDPR.
- dimethylglycine + H2O + NADP+ → formaldehyde + H+ + NADPH + sarcosine in the cytosol. (reversible) (EC 1.5.8.4), encoded by PDPR.
- FADH2 [mitochondria] + methacrylyl-CoA [mitochondria] + 6.825e-06 prot_P45954 [extracellular] → FAD [mitochondria] + isobutyryl-CoA [mitochondria]. (No1), encoded by ACADSB.
- FAD [mitochondria] + isobutyryl-CoA [mitochondria] + 6.825e-06 prot_P45954 [extracellular] → FADH2 [mitochondria] + methacrylyl-CoA [mitochondria]. (reversible) (No1), encoded by ACADSB.
- 3-methylcrotonyl-CoA [mitochondria] + FADH2 [mitochondria] + 6.825e-06 prot_P45954 [extracellular] → FAD [mitochondria] + isovaleryl-CoA [mitochondria]. (No1), encoded by ACADSB.
- FAD [mitochondria] + isovaleryl-CoA [mitochondria] + 2.7778e-05 prot_P45954 [extracellular] → 3-methylcrotonyl-CoA [mitochondria] + FADH2 [mitochondria]. (reversible) (No1), encoded by ACADSB.
- 2-methylbutyryl-CoA [mitochondria] + FAD [mitochondria] + 6.825e-06 prot_P45954 [extracellular] → FADH2 [mitochondria] + tiglyl-CoA [mitochondria]. (No1), encoded by ACADSB.
- FADH2 [mitochondria] + tiglyl-CoA [mitochondria] + 6.825e-06 prot_P45954 [extracellular] → 2-methylbutyryl-CoA [mitochondria] + FAD [mitochondria]. (reversible) (No1), encoded by ACADSB.
- CoA [mitochondria] + L-2-amino-3-oxobutanoic acid [mitochondria] + 1.5874e-05 prot_O75600 [extracellular] → acetyl-CoA [mitochondria] + glycine [mitochondria]. (No1), encoded by GCAT.
- acetyl-CoA [mitochondria] + glycine [mitochondria] + 1.5874e-05 prot_O75600 [extracellular] → CoA [mitochondria] + L-2-amino-3-oxobutanoic acid [mitochondria]. (reversible) (No1), encoded by GCAT.
- glycine + H+ + succinyl-CoA → pmet_HMR_4742 in the mitochondria. (arm), encoded by ALAS1 or CPNE7.
- 0.00030193 prot_P13196 [extracellular] + pmet_HMR_4742 [mitochondria] → 5-aminolevulinate [mitochondria] + CO2 [mitochondria] + CoA [mitochondria]. (No1), encoded by ALAS1.
- 0.00030193 prot_Q9UBL6 [extracellular] + pmet_HMR_4742 [mitochondria] → 5-aminolevulinate [mitochondria] + CO2 [mitochondria] + CoA [mitochondria]. (No2), encoded by CPNE7.
- 5,10-methylene-THF [mitochondria] + glycine [mitochondria] + H2O [mitochondria] + 5.5556e-05 prot_P34897 [extracellular] → serine [mitochondria] + THF [mitochondria]. (No1), encoded by SHMT2.
- serine [mitochondria] + THF [mitochondria] + 3.1037e-05 prot_P34897 [extracellular] → 5,10-methylene-THF [mitochondria] + glycine [mitochondria] + H2O [mitochondria]. (reversible) (No1), encoded by SHMT2.
- glycine [mitochondria] + H+ [mitochondria] + lipoamide [mitochondria] + 4.2801e-07 prot_P09622 [extracellular] + 4.2801e-07 prot_P23378 [extracellular] + 4.2801e-07 prot_P23434 [extracellular] + 4.2801e-07 prot_P48728 [extracellular] → CO2 [mitochondria] + S-aminomethyldihydrolipoamide [mitochondria]. (No1), encoded by DLD and GCSH and AMT and GLDC.
- S-aminomethyldihydrolipoamide [mitochondria] + THF [mitochondria] + 3.0899e-07 prot_P09622 [extracellular] + 3.0899e-07 prot_P23378 [extracellular] + 3.0899e-07 prot_P23434 [extracellular] + 3.0899e-07 prot_P48728 [extracellular] → 5,10-methylene-THF [mitochondria] + dihydrolipoamide [mitochondria] + H+ [mitochondria] + NH3 [mitochondria]. (No1), encoded by DLD and GCSH and AMT and GLDC.
- dihydrolipoamide [mitochondria] + NAD+ [mitochondria] + 3.0899e-07 prot_P09622 [extracellular] + 3.0899e-07 prot_P23378 [extracellular] + 3.0899e-07 prot_P23434 [extracellular] + 3.0899e-07 prot_P48728 [extracellular] → H+ [mitochondria] + lipoamide [mitochondria] + NADH [mitochondria]. (reversible) (No1), encoded by DLD and GCSH and AMT and GLDC.
- H+ [mitochondria] + lipoamide [mitochondria] + NADH [mitochondria] + 4.2801e-07 prot_P09622 [extracellular] + 4.2801e-07 prot_P23378 [extracellular] + 4.2801e-07 prot_P23434 [extracellular] + 4.2801e-07 prot_P48728 [extracellular] → dihydrolipoamide [mitochondria] + NAD+ [mitochondria]. (No1), encoded by DLD and GCSH and AMT and GLDC.
- glycine [mitochondria] + H+ [mitochondria] + lipoylprotein [mitochondria] + 3.0899e-07 prot_P09622 [extracellular] + 3.0899e-07 prot_P23378 [extracellular] + 3.0899e-07 prot_P23434 [extracellular] + 3.0899e-07 prot_P48728 [extracellular] → CO2 [mitochondria] + S-aminomethyldihydrolipoylprotein [mitochondria]. (No1), encoded by DLD and GCSH and AMT and GLDC.
- S-aminomethyldihydrolipoylprotein [mitochondria] + THF [mitochondria] + 3.0899e-07 prot_P09622 [extracellular] + 3.0899e-07 prot_P23378 [extracellular] + 3.0899e-07 prot_P23434 [extracellular] + 3.0899e-07 prot_P48728 [extracellular] → 5,10-methylene-THF [mitochondria] + dihydrolipoylprotein [mitochondria] + H+ [mitochondria] + NH3 [mitochondria]. (No1), encoded by DLD and GCSH and AMT and GLDC.
- dihydrolipoylprotein [mitochondria] + NAD+ [mitochondria] + 4.8393e-07 prot_P09622 [extracellular] + 4.8393e-07 prot_P23378 [extracellular] + 4.8393e-07 prot_P23434 [extracellular] + 4.8393e-07 prot_P48728 [extracellular] → H+ [mitochondria] + lipoylprotein [mitochondria] + NADH [mitochondria]. (reversible) (No1), encoded by DLD and GCSH and AMT and GLDC.
- H+ [mitochondria] + lipoylprotein [mitochondria] + NADH [mitochondria] + 8.1699e-07 prot_P09622 [extracellular] + 8.1699e-07 prot_P23378 [extracellular] + 8.1699e-07 prot_P23434 [extracellular] + 8.1699e-07 prot_P48728 [extracellular] → dihydrolipoylprotein [mitochondria] + NAD+ [mitochondria]. (No1), encoded by DLD and GCSH and AMT and GLDC.
- glycine + succinyl-CoA → pmet_HMR_3939_REV in the mitochondria. (reversible) (arm), encoded by ALAS1 or CPNE7.
- 0.00030193 prot_P13196 [extracellular] + pmet_HMR_3939_REV [mitochondria] → 2-amino-3-oxoadipate [mitochondria] + CoA [mitochondria]. (reversible) (No1), encoded by ALAS1.
- 2-amino-3-oxoadipate + CoA → pmet_HMR_3939 in the mitochondria. (arm), encoded by ALAS1 or CPNE7.
- pmet_HMR_3939 [mitochondria] + 0.00030193 prot_P13196 [extracellular] → glycine [mitochondria] + succinyl-CoA [mitochondria]. (No1), encoded by ALAS1.
- pmet_HMR_3939 [mitochondria] + 0.00030193 prot_Q9UBL6 [extracellular] → glycine [mitochondria] + succinyl-CoA [mitochondria]. (No2), encoded by CPNE7.
- 0.00030193 prot_Q9UBL6 [extracellular] + pmet_HMR_3939_REV [mitochondria] → 2-amino-3-oxoadipate [mitochondria] + CoA [mitochondria]. (reversible) (No2), encoded by CPNE7.
- ATP + creatine → pmet_HMR_4584 in the cytosol. (arm), encoded by CKMT2 or CKB or CKMT1B.
- 6.6613e-07 prot_P17540 [extracellular] + pmet_HMR_4584 [cytosol] → ADP [cytosol] + creatine-phosphate [cytosol] + H+ [cytosol]. (No1), encoded by CKMT2.
- ADP + creatine-phosphate + H+ → pmet_HMR_4584_REV in the cytosol. (reversible) (arm), encoded by CKMT2 or CKB or CKMT1B.
- 5.7475e-07 prot_P17540 [extracellular] + pmet_HMR_4584_REV [cytosol] → ATP [cytosol] + creatine [cytosol]. (reversible) (No1), encoded by CKMT2.
- 5.7475e-07 prot_P12277 [extracellular] + pmet_HMR_4584_REV [cytosol] → ATP [cytosol] + creatine [cytosol]. (reversible) (No2), encoded by CKB.
- 5.7475e-07 prot_P12532 [extracellular] + pmet_HMR_4584_REV [cytosol] → ATP [cytosol] + creatine [cytosol]. (reversible) (No3), encoded by CKMT1B.
- 6.6613e-07 prot_P12277 [extracellular] + pmet_HMR_4584 [cytosol] → ADP [cytosol] + creatine-phosphate [cytosol] + H+ [cytosol]. (No2), encoded by CKB.
- 6.6613e-07 prot_P12532 [extracellular] + pmet_HMR_4584 [cytosol] → ADP [cytosol] + creatine-phosphate [cytosol] + H+ [cytosol]. (No3), encoded by CKMT1B.
- glyoxalate [cytosol] + H+ [cytosol] + NADPH [cytosol] + 3.3029e-06 prot_Q9UBQ7 [extracellular] → glycolate [cytosol] + NADP+ [cytosol]. (No1), encoded by GRHPR.
- glycolate [cytosol] + NADP+ [cytosol] + 4.1459e-06 prot_Q9UBQ7 [extracellular] → glyoxalate [cytosol] + H+ [cytosol] + NADPH [cytosol]. (reversible) (No1), encoded by GRHPR.

Subsystem: Glycine, serine and threonine metabolism